EMBL GEMs Pseudoramibacter alactolyticus ATCC 23263, a genome-scale metabolic model of Pseudoramibacter alactolyticus ATCC 23263: subsystems with one or two reactions
The model file names no subsystems; reactions are grouped by the subsystem or pathway that their identifiers have in BiGG, VMH, KEGG or MetaCyc, so a group may be only a fragment of its pathway.

1. 3-oxoadipyl-CoA thiolase, EC 2.3.1.174
   Coenzyme A + 3-Oxoadipyl-CoA => Acetyl-CoA + Succinyl-CoA  (cytosol)
   Genes: HMPREF0721_RS07595 [WP_040639986_1]
Subsystem: Benzoate degradation

1. 4-Aminobutyraldehyde:NAD+ oxidoreductase, EC 1.2.1.3
   4-Aminobutanal + H2O + Nicotinamide adenine dinucleotide phosphate => 4-Aminobutanoate + 2 H+ + Nicotinamide adenine dinucleotide phosphate - reduced  (cytosol)
   Genes: HMPREF0721_RS09825 [WP_040640049_1]
Subsystem: Urea cycle and metabolism of amino groups

1. Phosphoacetylglucosamine mutase, EC 5.4.2.3
   N-Acetyl-D-glucosamine 6-phosphate <=> N-Acetyl-D-glucosamine 1-phosphate  (cytosol)
Subsystem: Aminosugars metabolism

1. Acylphosphatase (2), EC 3.6.1.7
   Acetyl phosphate + H2O => Acetate + H+ + Phosphate  (cytosol)
   Genes: HMPREF0721_RS08375 [WP_006599265_1]
Subsystem: Pyruvate Met

1. Adenylate kinase (d form)
   DAMP + DATP <=> 2 DADP  (cytosol)
   Genes: HMPREF0721_RS06775 [WP_040639970_1]
2. Adenylate kinase
   CTP + DCMP <=> CDP + DCDP  (cytosol)
Subsystem: Nucleotides

1. 4 amino 5 hydroxymethyl 2 methylpyrimidine synthetase
   5-amino-1-(5-phospho-D-ribosyl)imidazole + 2 H+ => 4-Amino-5-hydroxymethyl-2-methylpyrimidine + Glycolaldehyde + Phosphate  (cytosol)
   Genes: thiC [WP_006598854_1] or bzaB [WP_006599073_1]
2. Thiaminase, EC 3.5.99.2
   H2O + Thiamin => 4-Amino-5-hydroxymethyl-2-methylpyrimidine + 4-Methyl-5-(2-hydroxyethyl)-thiazole + H+  (cytosol)
Subsystem: Thiamine metabolism

1. D-alanine transaminase, EC 2.6.1.21
   2-Oxoglutarate + D-Alanine <=> D-Glutamate + Pyruvate  (cytosol)
Subsystem: Stickland Reaction

1. Alcohol dehydrogenase Propanal, EC 1.1.1.202
   H+ + Nicotinamide adenine dinucleotide - reduced + Propanal <=> Nicotinamide adenine dinucleotide + 1-Propanol  (cytosol)
2. Methylmalonate-semialdehyde dehydrogenase (propanol), EC 1.2.1.87
   Coenzyme A + Nicotinamide adenine dinucleotide + Propanal <=> H+ + Nicotinamide adenine dinucleotide - reduced + Propanoyl-CoA  (cytosol)
   Genes: HMPREF0721_RS08880 [WP_006599381_1] or HMPREF0721_RS08950 [WP_006599395_1]
Subsystem: 1 2 Propanediol Catabolism

1. Aldehyde dehydrogenase (indole-3-acetaldehyde, NAD), EC 1.2.1.3
   H2O + Nicotinamide adenine dinucleotide + Indole 3 acetaldehyde => 2 H+ + Nicotinamide adenine dinucleotide - reduced + Indole 3 acetate  (cytosol)
2. Tryptophan transaminase, EC 2.6.1.27
   2-Oxoglutarate + L-Tryptophan <=> L-Glutamate + Indolepyruvate  (cytosol)
   Genes: pdxR [WP_006599171_1]
Subsystem: Tryptophan metabolism

1. Aminoacetaldehyde oxidation
   Aminoacetaldehyde + H2O + Nicotinamide adenine dinucleotide => Glycine + 2 H+ + Nicotinamide adenine dinucleotide - reduced  (cytosol)
   Genes: HMPREF0721_RS09825 [WP_040640049_1]
2. Sulfite reductase (NADPH2), EC 1.8.1.2
   5 H+ + 3 Nicotinamide adenine dinucleotide phosphate - reduced + Sulfite => 3 H2O + Hydrogen sulfide + 3 Nicotinamide adenine dinucleotide phosphate  (cytosol)
Subsystem: Sulfur metabolism

1. Allantoin transport in via proton symport
   Allantoin [extracellular space] + H+ [extracellular space] <=> Allantoin [cytosol] + H+ [cytosol]
2. Deoxyadenosine kinase, EC 2.7.1.76
   ATP + Deoxyadenosine => ADP + DAMP + H+  (cytosol)
Subsystem: Purine metabolism

1. S-adenosylmethione:2-demthylmenaquinone methyltransferase (menaquinone 8)
   2-Demethylmenaquinone 8 + S-Adenosyl-L-methionine + H+ => S-Adenosyl-L-homocysteine + Menaquinol 8  (cytosol)
Subsystem: Ubiquinone Biosynthesis

1. L-asparagine transport via ABC system
   ATP [cytosol] + H2O [cytosol] + L-Asparagine [extracellular space] => ADP [cytosol] + L-Asparagine [cytosol] + H+ [cytosol] + Phosphate [cytosol]
Subsystem: ATP-driven transport

1. Betaine-aldehyde dehydrogenase, EC 1.2.1.8
   Betaine aldehyde + H2O + Nicotinamide adenine dinucleotide => Glycine betaine + 2 H+ + Nicotinamide adenine dinucleotide - reduced  (cytosol)
Subsystem: Glycine, serine and threonine metabolism

1. Biotin synthase, EC 2.8.1.6
   Dethiobiotin + 2 Sulfur => Biotin + H+ + Hydrogen sulfide  (cytosol)
   Genes: bioB [WP_006599295_1]
Subsystem: Coenzymes and prosthetic groups

1. Choline dehydrogenase, EC 1.1.1.1
   Choline + Nicotinamide adenine dinucleotide => Betaine aldehyde + H+ + Nicotinamide adenine dinucleotide - reduced  (cytosol)
   Genes: HMPREF0721_RS10240 [WP_006599698_1]
Subsystem: Other Amino Acid Metabolism

1. Choline dehydrogenase  FAD dependent, EC 1.1.99.1
   Choline + Flavin adenine dinucleotide oxidized => Betaine aldehyde + Flavin adenine dinucleotide reduced  (cytosol)
   Genes: WP_006597731.1
Subsystem: Other function

1. Carbon monoxide dehydrogenase / acetyl-CoA synthase 2
   H2O + Carbon monoxide + Ferredoxin (oxidized form 4:2) => CO2 + 2 H+ + Ferredoxin (reduced form 4:2)  (cytosol)
   Genes: HMPREF0721_RS09850 [WP_006599613_1]
Subsystem: Wood Ljungadhl Pathway

1. DCMP deaminase, EC 3.5.4.12
   DCMP + H+ + H2O <=> DUMP + Ammonium  (cytosol)
   Genes: HMPREF0721_RS01170 [WP_040639817_1]
2. ITP:cytidine 5'-phosphotransferase, EC 2.7.1.48
   Cytidine + ITP => CMP + H+ + IDP  (cytosol)
Subsystem: Pyrimidine metabolism

1. 2-dehydro-3-deoxy-D-gluconate transport via proton symport, reversible
   2-Dehydro-3-deoxy-D-gluconate [extracellular space] + H+ [extracellular space] <=> 2-Dehydro-3-deoxy-D-gluconate [cytosol] + H+ [cytosol]
2. D sorbitol transport in via proton symport
   H+ [extracellular space] + D-Sorbitol [extracellular space] => H+ [cytosol] + D-Sorbitol [cytosol]
Subsystem: Secondary transporters

1. Palmitoyl CoA desaturase  n C160CoA   n C161CoA, EC 1.14.19.1
   H+ + Nicotinamide adenine dinucleotide phosphate - reduced + O2 + Palmitoyl-CoA (n-C16:0CoA) => 2 H2O + Hexadecenoyl-CoA (n-C16:1CoA) + Nicotinamide adenine dinucleotide phosphate  (cytosol)
2. Stearoyl CoA desaturase  n C180CoA   n C181CoA, EC 1.14.19.1
   H+ + Nicotinamide adenine dinucleotide phosphate - reduced + O2 + Stearoyl-CoA (n-C18:0CoA) => 2 H2O + Nicotinamide adenine dinucleotide phosphate + Octadecenoyl-CoA (n-C18:1CoA)  (cytosol)
Subsystem: Fatty Acid Metabolism

1. GTP cyclohydrolase II
   GTP + 3 H2O => Formate + 2 H+ + Diphosphate + 2 5 Diamino 6 hydroxy 4 5 phosphoribosylamino pyrimidine  (cytosol)
   Genes: HMPREF0721_RS01690 [WP_006597796_1]
2. Diaminohydroxyphosphoribosylaminopyrimidine deaminase
   H+ + H2O + 2 5 Diamino 6 hydroxy 4 5 phosphoribosylamino pyrimidine => 5-Amino-6-(5'-phosphoribosylamino)uracil + Ammonium  (cytosol)
   Genes: WP_040640160.1
Subsystem: Riboflavin metabolism

1. Decaprenyl synthase, EC 2.5.1.91
   Farnesyl diphosphate + 7 Isopentenyl diphosphate => 7 Diphosphate + All trans Decaprenyl diphosphate  (cytosol)
2. Undecaprenyl-diphosphate synthase
   Isopentenyl diphosphate + All trans Decaprenyl diphosphate => Diphosphate + Undecaprenyl diphosphate  (cytosol)
   Genes: HMPREF0721_RS03470 [WP_006598169_1]
Subsystem: Polyprenyl Metabolism

1. Dihydrouracil dehydrogenase (NADP), EC 1.3.1.2
   5,6-dihydrouracil + Nicotinamide adenine dinucleotide phosphate <=> H+ + Nicotinamide adenine dinucleotide phosphate - reduced + Uracil  (cytosol)
   Genes: preA [WP_006597700_1]
Subsystem: Pyrimidine catabolism

1. D Fructose 1 phosphate D glyceraldehyde 3 phosphate lyase, EC 4.1.2.13
   D-Fructose 1-phosphate <=> Dihydroxyacetone phosphate + D-Glyceraldehyde  (cytosol)
   Genes: HMPREF0721_RS05025 [WP_006598518_1] or fba [WP_040639995_1]
2. D sorbitol dehydrogenase  D fructose producing, EC 1.1.1.15
   Nicotinamide adenine dinucleotide + D-Sorbitol => D-Fructose + H+ + Nicotinamide adenine dinucleotide - reduced  (cytosol)
   Genes: HMPREF0721_RS08205 [WP_006599228_1]
Subsystem: Fructose and mannose metabolism

1. Glutamine synthetase, EC 6.3.1.2
   ATP + L-Glutamate + Ammonium => ADP + L-Glutamine + H+ + Phosphate  (cytosol)
   Genes: HMPREF0721_RS10250 [WP_006599702_1] or WP_040640115.1
2. Glutamate dehydrogenase (NADP), EC 1.4.1.4
   L-Glutamate + H2O + Nicotinamide adenine dinucleotide phosphate <=> 2-Oxoglutarate + H+ + Nicotinamide adenine dinucleotide phosphate - reduced + Ammonium  (cytosol)
   Genes: gdhA [WP_006598209_1]
Subsystem: Glutamate metabolism

1. Glyoxalase I; Ni-dependent, EC 4.4.1.5
   (R)-S-Lactoylglutathione <=> Reduced glutathione + Methylglyoxal  (cytosol)
   Genes: gloA [WP_006598026_1]
2. Phosphoribulokinase, EC 2.7.1.19
   ATP + D-Ribulose 5-phosphate => ADP + H+ + D-Ribulose 1,5-bisphosphate  (cytosol)
Subsystem: Calvin cycle/Pentose phosphate pathway

1. Glutathione peridoxase, EC 1.11.1.9
   2 Reduced glutathione + Hydrogen peroxide => Oxidized glutathione + 2 H2O  (cytosol)
   Genes: HMPREF0721_RS02190 [WP_040639844_1]
Subsystem: Glutathione metabolism

1. Hydroxylamine reductase, EC 1.7.99.1
   2 H+ + Nicotinamide adenine dinucleotide - reduced + Hydroxylamine => H2O + Nicotinamide adenine dinucleotide + Ammonium  (cytosol)
   Genes: hcp [WP_006597840_1]
Subsystem: Nitrite metabolism

1. HSDx, EC 1.1.1.3
   L-Homoserine + Nicotinamide adenine dinucleotide <=> L-Aspartate 4-semialdehyde + H+ + Nicotinamide adenine dinucleotide - reduced  (cytosol)
   Genes: HMPREF0721_RS01720 [WP_006597802_1]
2. Threonine aldolase, EC 4.1.2.5
   L-Threonine => Acetaldehyde + Glycine  (cytosol)
   Genes: HMPREF0721_RS07895 [WP_006599157_1]
Subsystem: Glycine, serine, alanine, and threonine metabolism

1. Isocitrate dehydrogenase (NAD), EC 1.1.1.41
   Isocitrate + Nicotinamide adenine dinucleotide <=> 2-Oxoglutarate + CO2 + Nicotinamide adenine dinucleotide - reduced  (cytosol)
   Genes: WP_006598191.1
Subsystem: Citrate cycle (TCA cycle)

1. B-ketoacyl synthetase (palmitate, n-C16:0), EC 2.3.1.85
   Acetyl-CoA + 20 H+ + 7 Malonyl-CoA + 14 Nicotinamide adenine dinucleotide phosphate - reduced => 7 CO2 + 8 Coenzyme A + 6 H2O + Hexadecanoate (n-C16:0) + 14 Nicotinamide adenine dinucleotide phosphate  (cytosol)
   Genes: fabF [WP_006599100_1] and HMPREF0721_RS08800 [WP_006599361_1]
Subsystem: Fatty acid elongation

1. L-alanyl-gamma-L-glutamate peptidase, EC 3.4.13.18
   L-alanine-L-glutamate + H2O => L-Alanine + L-Glutamate  (cytosol)
   Genes: pepD [WP_006598863_1]
Subsystem: Murein Recycling

1. Alpha glucosidase, EC 3.2.1.20
   H2O + Maltose => 2 D-Glucose  (cytosol)
   Genes: malQ [WP_006598084_1]
Subsystem: Starch and sucrose metabolism

1. MYCTR
   Nicotinamide adenine dinucleotide phosphate + 2 Mycothiol (reduced) <=> H+ + Nicotinamide adenine dinucleotide phosphate - reduced + Mycothiol (oxidized - dimer)  (cytosol)
   Genes: WP_083798118.1
2. MYCTR2
   Oxidized glutathione + 2 Mycothiol (reduced) <=> 2 Reduced glutathione + Mycothiol (oxidized - dimer)  (cytosol)
   Genes: WP_083798118.1
Subsystem: Redox Metabolism

1. Nicotinate-mononucleotide adenylyltransferase, EC 6.3.5.1
   ATP + Deamino-NAD+ + L-Glutamine + H2O => AMP + L-Glutamate + H+ + Nicotinamide adenine dinucleotide + Diphosphate  (cytosol)
   Genes: HMPREF0721_RS09135 [WP_040640025_1]
2. Purine nucleoside phosphorylase, EC 2.4.2.1
   Phosphate + N Ribosylnicotinamide C11H15N2O5 <=> H+ + Nicotinamide + Alpha-D-Ribose 1-phosphate  (cytosol)
Subsystem: NAD Metabolism

1. NAPRTase, EC 2.4.2.11
   H+ + Nicotinate + 5-Phospho-alpha-D-ribose 1-diphosphate => Nicotinate D-ribonucleotide + Diphosphate  (cytosol)
   Genes: HMPREF0721_RS06985 [WP_006598959_1]
Subsystem: Nicotinate and nicotinamide metabolism

1. Nucleoside-triphosphatase (ATP), EC 3.6.4.9
   ATP + H2O => ADP + H+ + Phosphate  (cytosol)
   Genes: rsgA [WP_006599502_1] or dnaK [WP_006599759_1] or ftsH [WP_050787032_1]
2. ATP maintenance requirement, EC 3.6.1.15, 3.6.1.3, 3.6.1.5
   ATP + H2O => ADP + H+ + Phosphate  (cytosol)
   Genes: none (spontaneous)
Subsystem: Biomass and maintenance functions

1. Nitrite Reductase (hydroxylamine forming)
   5 H+ + Nitrite + 2 Ferredoxin (reduced form 4:2) => H2O + 2 Ferredoxin (oxidized form 4:2) + Hydroxylamine  (cytosol)
   Genes: asrA [WP_006597563_1] and asrB [WP_006597564_1] and asrC [WP_006597565_1]
Subsystem: Nitrate Reduction Pathway

1. Oxalate decarboxylase, EC 4.1.1.2
   H+ + Oxalate => CO2 + Formate  (cytosol)
   Genes: HMPREF0721_RS08850 [WP_006599374_1]
Subsystem: Photorespiration/Glyoxylate Degredation

1. Pyruvate carboxylase, EC 6.4.1.1
   ATP + Bicarbonate + Pyruvate => ADP + H+ + Oxaloacetate + Phosphate  (cytosol)
   Genes: accC [WP_006599093_1] or WP_040639819.1
2. Pyruvate dehydrogenase (dihydrolipoamide dehydrogenase) reversible, EC 1.8.1.4
   Nicotinamide adenine dinucleotide + Dihydrolipoamide => H+ + Nicotinamide adenine dinucleotide - reduced + Lipoamide  (cytosol)
   Genes: HMPREF0721_RS00260 [WP_006597480_1]
Subsystem: TCA cycle

1. Pyruvate dehydrogenase (lipoamide), EC 1.2.4.1
   H+ + Pyruvate + Lipoamide => CO2 + S-Acetyldihydrolipoamide  (cytosol)
   Genes: HMPREF0721_RS00255 [WP_006597479_1]
2. Pyruvate dehydrogenase (dihydrolipoamide) reversible, EC 2.3.1.12
   Coenzyme A + S-Acetyldihydrolipoamide <=> Acetyl-CoA + Dihydrolipoamide  (cytosol)
   Genes: HMPREF0721_RS01360 [WP_006597722_1]
Subsystem: Gluconeogenesis

1. Phosphoribosylaminoimidazole synthetase, EC 6.3.3.1
   ATP + 2-(Formamido)-N1-(5-phospho-D-ribosyl)acetamidine => ADP + 5-amino-1-(5-phospho-D-ribosyl)imidazole + H+ + Phosphate  (cytosol)
   Genes: WP_006597677.1
Subsystem: Nucleotides and nucleic acids

1. Pyridoxine oxidase, EC 1.4.3.5
   O2 + Pyridoxine => Hydrogen peroxide + Pyridoxal  (cytosol)
   Genes: HMPREF0721_RS03975 [WP_006598277_1]
Subsystem: Vitamin B6 metabolism

1. RBK Dr, EC 2.7.1.16, 2.7.1.47
   ATP + D-Ribulose => ADP + H+ + D-Ribulose 5-phosphate  (cytosol)
   Genes: HMPREF0721_RS07690 [WP_006599109_1] or HMPREF0721_RS08200 [WP_006599227_1]
Subsystem: Pentose and glucuronate interconversions

1. SHCHF2
   Fe2+ + Sirohydrochlorin 2 => 2 H+ + Siroheme  (cytosol)
   Genes: WP_006599260.1
Subsystem: Cofactor Metabolism

1. DTDP-4-dehydrorhamnose reductase, EC 1.1.1.133
   DTDP-L-rhamnose + Nicotinamide adenine dinucleotide phosphate <=> DTDP-4-dehydro-6-deoxy-L-mannose + H+ + Nicotinamide adenine dinucleotide phosphate - reduced  (cytosol)
   Genes: rfbD [WP_006597507_1]
Subsystem: Lipopolysaccharide biosynthesis